Ascorbate and aldarate metabolism in Achromobacter insuavis
Subsystem of Achromobacter_insuavis_AXX-A_fna_assembly_RAST_fbamodel_SEED_model (opencobra/COBRA.papers), a genome-scale metabolic model of Achromobacter insuavis. It holds 5 reactions and 6 genes.
The model file names no subsystems; reactions are grouped by the subsystem or pathway that their identifiers have in BiGG, VMH, KEGG or MetaCyc, so a group may be only a fragment of its pathway.

reaction | equation | compartment | EC | gene rule | PMID
rxn03887_c0: galactarate hydro lyase 5 dehydro 4 deoxy D glucarate forming | D-Mucic acid → H2O + 5-Dehydro-4-deoxy-D-glucarate | cytosol_0 | 4.2.1.42 | Achromobacter_insuavis_AXX-A.fna_assembly.RAST.CDS.5192 | -
rxn01634_c0: 5-Dehydro-4-deoxy-D-glucarate hydro-lyase (decarboxylating) | H+ + 5-Dehydro-4-deoxy-D-glucarate → H2O + CO2 + 2,5-Dioxopentanoate | cytosol_0 | 4.2.1.41 | Achromobacter_insuavis_AXX-A.fna_assembly.RAST.CDS.6302 or Achromobacter_insuavis_AXX-A.fna_assembly.RAST.CDS.6304 or Achromobacter_insuavis_AXX-A.fna_assembly.RAST.CDS.5194 | -
rxn01990_c0: 5-Dehydro-4-deoxy-D-glucarate tartronate-semialdehyde-lyase | 5-Dehydro-4-deoxy-D-glucarate ⇌ Pyruvate + Tartronate semialdehyde | cytosol_0 | 4.1.2.20 | Achromobacter_insuavis_AXX-A.fna_assembly.RAST.CDS.6104 | -
rxn02346_c0: rxn02346 | Pyruvate + Tartronate semialdehyde ⇌ 2-Dehydro-3-deoxy-D-glucarate | cytosol_0 | 4.1.2.20 | Achromobacter_insuavis_AXX-A.fna_assembly.RAST.CDS.6104 | -
rxn01633_c0: 2-Dehydro-3-deoxy-L-arabinonate hydro-lyase | 2-Dehydro-3-deoxy-L-pentonate → H2O + 2,5-Dioxopentanoate | cytosol_0 | 4.2.1.141, 4.2.1.43 | Achromobacter_insuavis_AXX-A.fna_assembly.RAST.CDS.467 | -